Fructose and mannose metabolism in Mycobacterium sp. (strain JLS)
Subsystem of Path2Models BMID000000141250, a genome-scale metabolic model of Mycobacterium sp. (strain JLS). It holds 20 reactions and 28 genes.
The model assigns no subsystems; reactions are grouped by the KEGG pathway of their KEGG reaction, so a group may be only a fragment of its pathway. Arrows are two-way because the pipeline did not curate directions.

1. D-fructose-1,6-bisphosphate D-glyceraldehyde-3-phosphate-lyase (glycerone-phosphate-forming), EC 4.1.2.13
   D-fructofuranose 1,6-bisphosphate(4-) ⇌ D-glyceraldehyde 3-phosphate + glycerone phosphate  (intracellular)
   Genes: Mjls_0492 or Mjls_2734 or MetaCyc_GHV3_496_MONOMER or MetaCyc_GHV3_2748_MONOMER

2. D-glyceraldehyde-3-phosphate aldose-ketose-isomerase, EC 5.3.1.1
   glycerone phosphate ⇌ D-glyceraldehyde 3-phosphate  (intracellular)
   Genes: Mjls_2446 or MetaCyc_GHV3_2460_MONOMER

3. D-Fructose 1-phosphate D-glyceraldehyde-3-phosphate-lyase, EC 4.1.2.13
   D-glyceraldehyde + glycerone phosphate ⇌ D-fructofuranose 1-phosphate(2-)  (intracellular)
   Genes: Mjls_0492 or Mjls_2734 or MetaCyc_GHV3_496_MONOMER or MetaCyc_GHV3_2748_MONOMER

4. Protein-N(pai)-phosphohistidine:sugar N(pai)-phosphotransferase, EC 2.7.1.69
   2 H(+) + Protein histidine + D-fructofuranose 1-phosphate(2-) ⇌ beta-D-fructofuranose + Protein N(pi)-phospho-L-histidine  (intracellular)
   Genes: Mjls_0070

5. D-Glucitol:NAD+ 2-oxidoreductase, EC 1.1.1.12, 1.1.1.14, 1.1.1.15, 1.1.1.9
   H(+) + NADH(2-) + beta-D-fructofuranose ⇌ D-glucitol + NAD(+)  (intracellular)
   Genes: Mjls_2813

6. GDP-D-mannose:NAD+ 6-oxidoreductase, EC 1.1.1.132
   H2O + 2 NAD(+) + GDP-alpha-D-mannose ⇌ 3 H(+) + 2 NADH(2-) + GDP-D-mannuronate  (intracellular)
   Genes: MetaCyc_GHV3_5071_MONOMER

7. ATP:D-fructose 6-phosphotransferase, EC 2.7.1.1, 2.7.1.4
   H(+) + ADP + beta-D-fructofuranose 6-phosphate(2-) ⇌ beta-D-fructofuranose + ATP  (intracellular)
   Genes: Mjls_4740

8. ATP:D-fructose 1-phosphotransferase, EC 2.7.1.3
   H(+) + ADP + D-fructofuranose 1-phosphate(2-) ⇌ beta-D-fructofuranose + ATP  (intracellular)
   Genes: Mjls_0070

9. ATP:D-fructose-1-phosphate 6-phosphotransferase, EC 2.7.1.56
   H(+) + D-fructofuranose 1,6-bisphosphate(4-) + ADP ⇌ ATP + D-fructofuranose 1-phosphate(2-)  (intracellular)
   Genes: Mjls_0071

10. L-Rhamnulose-1-phosphate lactaldehyde-lyase, EC 4.1.2.19
   (S)-lactaldehyde + glycerone phosphate ⇌ L-rhamnulose 1-phosphate(2-)  (intracellular)

11. ATP:L-rhamnulose 1-phosphotransferase, EC 2.7.1.5
   H(+) + L-rhamnulose 1-phosphate(2-) + ADP ⇌ L-rhamnulose + ATP  (intracellular)
   Genes: Mjls_4770 or MetaCyc_GHV3_4809_MONOMER

12. L-Rhamnose ketol-isomerase, EC 5.3.1.14
   L-rhamnulose ⇌ L-rhamnopyranose  (intracellular)
   Genes: Mjls_4772 or MetaCyc_GHV3_4811_MONOMER

13. R02438
   L-rhamnofuranose ⇌ L-rhamnopyranose  (intracellular)

14. ATP:D-fructose-6-phosphate 1-phosphotransferase, EC 2.7.1.11
   H(+) + D-fructofuranose 1,6-bisphosphate(4-) + ADP ⇌ ATP + beta-D-fructofuranose 6-phosphate(2-)  (intracellular)
   Genes: Mjls_1872 or Mjls_3423 or Mjls_4352 or MetaCyc_GHV3_4060_MONOMER or MetaCyc_GHV3_1881_MONOMER or MetaCyc_GHV3_3446_MONOMER

15. D-Fructose-1,6-bisphosphate 1-phosphohydrolase, EC 3.1.3.11
   H2O + D-fructofuranose 1,6-bisphosphate(4-) ⇌ beta-D-fructofuranose 6-phosphate(2-) + phosphate  (intracellular)
   Genes: Mjls_4352 or Mjls_1872 or Mjls_3423 or MetaCyc_GHV3_4387_MONOMER

16. D-mannose-6-phosphate aldose-ketose-isomerase, EC 5.3.1.8
   beta-D-fructofuranose 6-phosphate(2-) ⇌ D-mannopyranose 6-phosphate(2-)  (intracellular)
   Genes: Mjls_1366 or MetaCyc_GHV3_1372_MONOMER

17. D-mannose 6-phosphate 1,6-phosphomutase, EC 5.4.2.8
   alpha-D-mannose 1-phosphate(2-) ⇌ D-mannopyranose 6-phosphate(2-)  (intracellular)
   Genes: Mjls_1268 or Mjls_1364 or MetaCyc_GHV3_1370_MONOMER

18. diphosphate:D-fructose-6-phosphate 1-phosphotransferase, EC 2.7.1.90
   H(+) + D-fructofuranose 1,6-bisphosphate(4-) + phosphate ⇌ diphosphate(3-) + beta-D-fructofuranose 6-phosphate(2-)  (intracellular)
   Genes: Mjls_1872 or Mjls_3423 or Mjls_4352 or MetaCyc_GHV3_4060_MONOMER

19. GTP:alpha-D-mannose-1-phosphate guanylyltransferase, EC 2.7.7.13
   H(+) + GTP + alpha-D-mannose 1-phosphate(2-) ⇌ diphosphate(3-) + GDP-alpha-D-mannose  (intracellular)
   Genes: Mjls_1357

20. GDP:D-mannose-1-phosphate guanylyltransferase, EC 2.7.7.22
   H(+) + GDP-alpha-D-mannose + phosphate ⇌ H(+) + GDP(2-) + alpha-D-mannose 1-phosphate(2-)  (intracellular)
   Genes: Mjls_1357